Model Exported from COBRA Toolbox (arendma/COMMIT): Drug metabolism - cytochrome P450
Organism: Chlamydomonas reinhardtii
11 reactions and 6 genes.

- Citalopram + O2 -> Demethylcitalopram + Formate + H+ in the cytosol. citalopram demethylase, encoded by Cre07.g340850.t1.2 or Cre07.g354400.t1.1 or Cre07.g354450.t1.2.
- Demethylcitalopram + O2 -> Didemethylcitalopram + Formate + H+ in the cytosol. demethylcitalopram demethylase, encoded by Cre07.g340850.t1.2 or Cre07.g354400.t1.1 or Cre07.g354450.t1.2.
- Didemethylcitalopram + H2O + O2 -> Citalopram aldehyde + Hydrogen peroxide + Ammonium in the cytosol. didemethylcitalopram:oxygen oxidoreductase (deaminating) (EC 1.4.3.4), encoded by Cre09.g389250.t1.2.
- Citalopram aldehyde + H2O + O2 -> Citalopram propionic acid + H+ + Hydrogen peroxide in the cytosol. citalopram aldehyde:oxygen oxidoreductase (EC 1.2.3.1), encoded by Cre11.g467688.t1.1 or Cre11.g467688.t2.1.
- Demethylcitalopram + H2O + O2 -> Citalopram aldehyde + Hydrogen peroxide + Methylamine in the cytosol. demethylcitalopram:oxygen oxidoreductase (deaminating) (EC 1.4.3.4), encoded by Cre09.g389250.t1.2.
- Citalopram + NADH + O2 -> Citalopram N-oxide + H2O + NAD+ in the cytosol. citalopram monooxygenase, encoded by Cre07.g340850.t1.2 or Cre07.g354400.t1.1 or Cre07.g354450.t1.2.
- Citalopram + H2O + O2 -> Citalopram aldehyde + dimethylamine + Hydrogen peroxide in the cytosol. citalopram:oxygen oxidoreductase (deaminating), encoded by Cre09.g389250.t1.2.
- H2O + Lidocaine -> 2,6-Dimethylaniline + N,N-Diethylglycine + H+ in the extra-organism. lidocaine amidohydrolase (EC 3.1.1.1), no gene assigned.
- Lidocaine + 2 O2 -> 2 Formate + 2 H+ + Monoethylglycinexylidide in the cytosol. lidocaine demethylase, encoded by Cre07.g340850.t1.2 or Cre07.g354400.t1.1 or Cre07.g354450.t1.2.
- H+ + Lidocaine + NADPH + O2 -> 3-Hydroxylidocaine + H2O + NADP+ in the cytosol. lidocaine monooxygenase (EC 1.14.13.-, 1.14.14.1), encoded by Cre07.g340850.t1.2 or Cre07.g354400.t1.1 or Cre07.g354450.t1.2.
- H2O + Monoethylglycinexylidide -> 2,6-Dimethylaniline + N-Ethylglycine + H+ in the extra-organism. monoethylglycinexylidide amidohydrolase (EC 3.1.1.1), no gene assigned.

Genes: Cre11.g467688.t1.1, Cre11.g467688.t2.1, Cre07.g340850.t1.2, Cre07.g354400.t1.1, Cre07.g354450.t1.2, Cre09.g389250.t1.2